One subsystem of SRR9205753.asm1 (Gibbons-Lab/2021_microbiome_course_data), a genome-scale metabolic model of an organism or community that the file does not name: 9 reactions and 8 genes.
The model file names no subsystems; reactions are grouped by the subsystem or pathway that their identifiers have in BiGG, VMH, KEGG or MetaCyc, so a group may be only a fragment of its pathway.

- Cellobiose + H2O <-> 2 D-Glucose in the cytosol. Beta-glucosidase (EC 3.2.1.21, 3.2.1.74), encoded by k141_124_222 or k141_30_33.
- H2O + Maltose 6'-phosphate <-> D-Glucose 6-phosphate + D-Glucose in the cytosol. Maltose 6  phosphate glucosidase (EC 3.2.1.122), no gene assigned.
- ATP + Cellobiose + H2O -> ADP + D-Glucose 6-phosphate + D-Glucose + H+ in the cytosol. Beta-glucoside kinase, encoded by k141_121_60.
- 4 ADPglucose -> 4 ADP + Glycogen 4 units linear glucan + 4 H+ in the cytosol. Glycogen synthase  ADPGlc   4 units, no gene assigned.
- Glycogen 4 units linear glucan -> Branching glycogen 4 units in the cytosol. 1 4 alpha glucan branching enzyme  glyg4n   bglyg4n, no gene assigned.
- Branching glycogen 4 units -> Glycogen 4 units linear glucan in the cytosol. Glycogen debranching enzyme  bglyg4n   glyg4n, encoded by k141_30_45.
- Branching glycogen 4 units + H2O -> Maltotetraose in the cytosol. Isoamylase, encoded by k141_30_45.
- H2O + Maltose -> 2 D-Glucose in the cytosol. Alpha glucosidase (EC 3.2.1.20), encoded by k141_105_71 or k141_124_348 or k141_30_44.
- Beta D Glucose 1 phosphate -> D-Glucose 6-phosphate in the cytosol. PGMT_2, encoded by k141_102_279.

Subsystem: Starch and sucrose metabolism